De Novo Triacylglycerol Biosynthesis TG(16:0/18:4(6Z,9Z,12Z,15Z)/22:4(7Z,10Z,13Z,16Z)) (SMP0089326, PW090346)

Organism: Rattus norvegicus
Category: Metabolic

Description:
A triglyceride (TG, triacylglycerol, TAG, or triacylglyceride) is an ester derived from glycerol and three fatty acids. Triglycerides are the main constituents of body fat in humans and other animals, as well as vegetable fat. They are also present in the blood to enable the bidirectional transference of adipose fat and blood glucose from the liver, and are a major component of human skin oils (Wikipedia). De novo biosynthesis of triglycerides is also known as the phosphatidic acid pathway, and it is mainly associated with the liver and adipose tissue. All membrane-localized enzymes are coloured dark green in the image. First, dihydroxyacetone phosphate (or glycerone phosphate) from glycolysis is used by the cytosolic enzyme glycerol-3-phosphate dehydrogenase [NAD(+)] to synthesize sn-glycerol 3-phosphate. Second, the mitochondrial outer membrane enzyme glycerol-3-phosphate acyltransferase esterifies an acyl-group to the sn-1 position of sn-glycerol 3-phosphate to form 1-acyl-sn-glycerol 3-phosphate (lysophosphatidic acid or LPA). The next three steps are localized to the endoplasmic reticulum membrane. The enzyme 1-acyl-sn-glycerol-3-phosphate acyltransferase converts LPA into phosphatidic acid (1,2-diacyl-sn-glycerol 3-phosphate) by esterifying an acyl-group to the sn-2 position of the glycerol backbone. Next, magnesium-dependent phosphatidate phosphatase catalyzes the conversion of phosphatidic acid into diacylglycerol. Last, the enzyme diacylglycerol O-acyltransferase synthesizes triacylglycerol from diacylglycerol and a fatty acyl-CoA.

Steps:
1. NADH + Dihydroxyacetone phosphate + Hydrogen Ion => NAD + Glycerol 3-phosphate; catalysed by Glycerol-3-phosphate dehydrogenase [NAD(+)], cytoplasmic (Gpd1l)
2. Palmityl-CoA + Glycerol 3-phosphate => Coenzyme A + LPA(16:0/0:0); catalysed by Glycerol-3-phosphate acyltransferase 2, mitochondrial (Gpat2)
3. Transport: LPA(16:0/0:0) [Mitochondrial Outer Membrane] => LPA(16:0/0:0) [Endoplasmic Reticulum Membrane]
4. LPA(16:0/0:0) + Stearidonoyl-CoA => Coenzyme A + PA(16:0/18:4(6Z,9Z,12Z,15Z)); catalysed by 1-acylglycerol-3-phosphate O-acyltransferase 1
5. PA(16:0/18:4(6Z,9Z,12Z,15Z)) + Water => DG(16:0/18:4(6Z,9Z,12Z,15Z)/0:0) + Phosphate; catalysed by Lipin 2
6. DG(16:0/18:4(6Z,9Z,12Z,15Z)/0:0) + Adrenoyl-CoA => Coenzyme A + TG(16:0/18:4(6Z,9Z,12Z,15Z)/22:4(7Z,10Z,13Z,16Z)); catalysed by Diacylglycerol O-acyltransferase (Dgat1)

Linked pathways:
Glycolysis via Dihydroxyacetone phosphate

Proteins:
Glycerol-3-phosphate dehydrogenase [NAD(+)] (Gpd1l, D3ZAP9); Glycerol-3-phosphate acyltransferase 2, mitochondrial (Gpat2, D3ZI76); 1-acylglycerol-3-phosphate O-acyltransferase 1; Lipin 2; Diacylglycerol O-acyltransferase 1 (Dgat1, Q9ERM3)

Metabolites:
Adrenoyl-CoA; Coenzyme A; DG(16:0/18:4(6Z,9Z,12Z,15Z)/0:0); Dihydroxyacetone phosphate; Glycerol 3-phosphate; Hydrogen Ion; LPA(16:0/0:0); NAD; NADH; PA(16:0/18:4(6Z,9Z,12Z,15Z)); Palmityl-CoA; Phosphate; Stearidonoyl-CoA; TG(16:0/18:4(6Z,9Z,12Z,15Z)/22:4(7Z,10Z,13Z,16Z)); Water